EMBL GEMs Rubrobacter aplysinae RV113: Fatty acid synthesis
Organism: Rubrobacter aplysinae RV113
6 reactions and 2 genes.
The model file names no subsystems; reactions are grouped by the subsystem or pathway that their identifiers have in BiGG, VMH, KEGG or MetaCyc, so a group may be only a fragment of its pathway.

1. Fatty acid biosynthesis (n-C14:1) (FASC141ACP)
   Dodecanoyl-ACP (n-C12:0ACP) + 2 H+ + Malonyl-[acyl-carrier protein] + Nicotinamide adenine dinucleotide phosphate - reduced -> Acyl carrier protein + CO2 + H2O + Nicotinamide adenine dinucleotide phosphate + Cis-tetradec-7-enoyl-[acyl-carrier protein] (n-C14:1)  (cytosol)

2. Fatty acid biosynthesis (n-C16:1) (FASC161ACP)
   2 H+ + Malonyl-[acyl-carrier protein] + Myristoyl-ACP (n-C14:0ACP) + Nicotinamide adenine dinucleotide phosphate - reduced -> Acyl carrier protein + CO2 + H2O + Cis-hexadec-9-enoyl-[acyl-carrier protein] (n-C16:1) + Nicotinamide adenine dinucleotide phosphate  (cytosol)

3. Fatty acid biosynthesis (n-C20:0) (FASC200ACP)
   3 H+ + Malonyl-[acyl-carrier protein] + 2 Nicotinamide adenine dinucleotide phosphate - reduced + Octadecanoyl-ACP (n-C18:0ACP) -> Acyl carrier protein + CO2 + H2O + 2 Nicotinamide adenine dinucleotide phosphate + Eicosanoyl-ACP (n-C20:0)  (cytosol)

4. B-ketoacyl synthetase (octadecanoate) (KAS13), EC 2.3.1.41
   Acetyl-CoA + 23 H+ + 8 Malonyl-CoA + 16 Nicotinamide adenine dinucleotide phosphate - reduced -> 8 CO2 + 9 Coenzyme A + 7 H2O + 16 Nicotinamide adenine dinucleotide phosphate + Octadecanoate (n-C18:0)  (cytosol)
   Genes: WP_047865836.1 and WP_084709538.1

5. B-ketoacyl synthetase (n-C18:1) (KAS17)
   Acetyl-CoA + 22 H+ + 8 Malonyl-CoA + 15 Nicotinamide adenine dinucleotide phosphate - reduced -> 8 CO2 + 9 Coenzyme A + 7 H2O + 15 Nicotinamide adenine dinucleotide phosphate + Octadecenoate (n-C18:1)  (cytosol)
   Genes: WP_047865836.1 and WP_084709538.1

6. B-ketoacyl synthetase (n-C16:1) (KAS7)
   Acetyl-CoA + 19 H+ + 7 Malonyl-CoA + 13 Nicotinamide adenine dinucleotide phosphate - reduced -> 7 CO2 + 8 Coenzyme A + 6 H2O + Hexadecenoate (n-C16:1) + 13 Nicotinamide adenine dinucleotide phosphate  (cytosol)
   Genes: WP_047865836.1 and WP_084709538.1

Genes: WP_047865836.1, WP_084709538.1